One subsystem of GCA_010120595.1 (dienerlab/2026_strain_course), a genome-scale metabolic model of an organism or community that the file does not name: 33 reactions and 5 genes.

- ATP + D-fructose-6-phosphate -> H+ + ADP + D-fructose-1,6-bisphosphate in the cytosol. ATP:D-fructose-6-phosphate 1-phosphotransferase (EC 2.7.1.11), encoded by CP038020_1_1727.
- D-fructose-1,6-bisphosphate <-> Glycerone-phosphate + Glyceraldehyde3-phosphate in the cytosol. D-fructose-1,6-bisphosphate D-glyceraldehyde-3-phosphate-lyase (glycerone-phosphate-forming) (EC 4.1.2.13), encoded by CP038020_1_284.
- Sedoheptulose 1,7-bisphosphate <-> Glycerone-phosphate + D-Erythrose4-phosphate in the cytosol. Sedoheptulose 1,7-bisphosphate D-glyceraldehyde-3-phosphate-lyase (EC 4.1.2.13), encoded by CP038020_1_284.
- D-fructose-1-phosphate <-> Glycerone-phosphate + D-Glyceraldehyde in the cytosol. D-Fructose 1-phosphate D-glyceraldehyde-3-phosphate-lyase (EC 4.1.2.13), encoded by CP038020_1_284.
- 1,6-di-O-phosphonato-beta-D-fructofuranose <-> Glycerone-phosphate + Glyceraldehyde3-phosphate in the cytosol. beta-D-fructose-1,6-bisphosphate D-glyceraldehyde-3-phosphate-lyase (glycerone-phosphate-forming) (EC 4.1.2.13), encoded by CP038020_1_284.
- D-fructose-6-phosphate + Glyceraldehyde3-phosphate <-> D-Xylulose5-phosphate + D-Erythrose4-phosphate in the cytosol. D-Fructose 6-phosphate:D-glyceraldehyde-3-phosphate glycolaldehyde transferase (EC 2.2.1.1), encoded by CP038020_1_776.
- D-Ribulose5-phosphate <-> D-Xylulose5-phosphate in the cytosol. D-Ribulose-5-phosphate 3-epimerase (EC 5.1.3.1), encoded by CP038020_1_165.
- Glyceraldehyde3-phosphate + Sedoheptulose7-phosphate <-> ribose-5-phosphate + D-Xylulose5-phosphate in the cytosol. Sedoheptulose-7-phosphate:D-glyceraldehyde-3-phosphate glycolaldehyde transferase (EC 2.2.1.1), encoded by CP038020_1_776.
- ribose-5-phosphate <-> D-Ribulose5-phosphate in the cytosol. D-ribose-5-phosphate aldose-ketose-isomerase (EC 5.3.1.6), encoded by CP038020_1_1656.
- alpha-D-Ribose 5-phosphate <-> D-Ribulose5-phosphate in the cytosol. D-ribose-5-phosphate aldose-ketose-isomerase (EC 5.3.1.6), encoded by CP038020_1_1656.
- ribose-5-phosphate + Aminofructose 6-phosphate <-> Sedoheptulose7-phosphate + Iminoerythrose 4-phosphate in the cytosol. sedoheptulose-7-phosphate:D-glyceraldehyde-3-phosphate glycolaldehydetransferase (EC 2.2.1.1), encoded by CP038020_1_776.
- ATP + Sedoheptulose7-phosphate -> H+ + ADP + Sedoheptulose 1,7-bisphosphate in the cytosol. ATP:Sedoheptulose 7-phosphate 1-phosphotransferase (EC 2.7.1.11), encoded by CP038020_1_1727.
- CTP + Sedoheptulose7-phosphate -> H+ + CDP + Sedoheptulose 1,7-bisphosphate in the cytosol. CTP:Sedoheptulose 7-phosphate 1-phosphotransferase (EC 2.7.1.11), encoded by CP038020_1_1727.
- UTP + Sedoheptulose7-phosphate -> H+ + UDP + Sedoheptulose 1,7-bisphosphate in the cytosol. UTP:Sedoheptulose 7-phosphate 1-phosphotransferase (EC 2.7.1.11), encoded by CP038020_1_1727.
- ITP + Sedoheptulose7-phosphate -> H+ + IDP + Sedoheptulose 1,7-bisphosphate in the cytosol. ITP:Sedoheptulose 7-phosphate 1-phosphotransferase (EC 2.7.1.11), encoded by CP038020_1_1727.
- TPP + Sedoheptulose7-phosphate <-> ribose-5-phosphate + 2-(1,2-Dihydroxyethyl)-TPP in the cytosol. D-Sedoheptulose-7-phosphate:thiamin diphosphate glycolaldehydetransferase (EC 2.2.1.1), encoded by CP038020_1_776.
- TPP + D-Xylulose5-phosphate <-> Glyceraldehyde3-phosphate + 2-(1,2-Dihydroxyethyl)-TPP in the cytosol. D-xylulose-5-phosphate:thiamin diphosphate glycolaldehydetransferase (EC 2.2.1.1), encoded by CP038020_1_776.
- Glyceraldehyde3-phosphate + Sedoheptulose7-phosphate <-> D-Xylulose5-phosphate + alpha-D-Ribose 5-phosphate in the cytosol. Sedoheptulose-7-phosphate:D-glyceraldehyde-3-phosphate glycolaldehyde transferase (EC 2.2.1.1), encoded by CP038020_1_776.
- Glyceraldehyde3-phosphate + 6-O-phosphonato-beta-D-fructofuranose <-> D-Xylulose5-phosphate + D-Erythrose4-phosphate in the cytosol. beta-D-Fructose 6-phosphate:D-glyceraldehyde-3-phosphate glycolaldehyde transferase (EC 2.2.1.1), encoded by CP038020_1_776.
- Aminofructose 6-phosphate + alpha-D-Ribose 5-phosphate <-> Sedoheptulose7-phosphate + Iminoerythrose 4-phosphate in the cytosol. sedoheptulose-7-phosphate:D-glyceraldehyde-3-phosphate glycolaldehydetransferase (EC 2.2.1.1), encoded by CP038020_1_776.
- TPP + Sedoheptulose7-phosphate <-> 2-(1,2-Dihydroxyethyl)-TPP + alpha-D-Ribose 5-phosphate in the cytosol. D-Sedoheptulose-7-phosphate:thiamin diphosphate glycolaldehydetransferase (EC 2.2.1.1), encoded by CP038020_1_776.
- CTP + D-fructose-6-phosphate -> H+ + CDP + D-fructose-1,6-bisphosphate in the cytosol. CTP:D-fructose-6-phosphate 1-phosphotransferase (EC 2.7.1.11), encoded by CP038020_1_1727.
- UTP + D-fructose-6-phosphate -> H+ + UDP + D-fructose-1,6-bisphosphate in the cytosol. UTP:D-fructose-6-phosphate 1-phosphotransferase (EC 2.7.1.11), encoded by CP038020_1_1727.
- ITP + D-fructose-6-phosphate -> H+ + IDP + D-fructose-1,6-bisphosphate in the cytosol. ITP:D-fructose-6-phosphate 1-phosphotransferase (EC 2.7.1.11), encoded by CP038020_1_1727.
- ATP + D-Tagatose 6-phosphate -> H+ + ADP + D-Tagatose 1,6-biphosphate in the cytosol. ATP:D-tagatose-6-phosphate 1-phosphotransferase (EC 2.7.1.11), encoded by CP038020_1_1727.
- CTP + D-Tagatose 6-phosphate -> H+ + CDP + D-Tagatose 1,6-biphosphate in the cytosol. CTP:D-Tagatose 6-phosphate 1-phosphotransferase (EC 2.7.1.11), encoded by CP038020_1_1727.
- UTP + D-Tagatose 6-phosphate -> H+ + UDP + D-Tagatose 1,6-biphosphate in the cytosol. UTP:D-Tagatose 6-phosphate 1-phosphotransferase (EC 2.7.1.11), encoded by CP038020_1_1727.
- ITP + D-Tagatose 6-phosphate -> H+ + IDP + D-Tagatose 1,6-biphosphate in the cytosol. ITP:D-Tagatose 6-phosphate 1-phosphotransferase (EC 2.7.1.11), encoded by CP038020_1_1727.
- CTP + 6-O-phosphonato-beta-D-fructofuranose -> H+ + CDP + 1,6-di-O-phosphonato-beta-D-fructofuranose in the cytosol. CTP:D-fructose-6-phosphate 1-phosphotransferase (EC 2.7.1.11), encoded by CP038020_1_1727.
- UTP + 6-O-phosphonato-beta-D-fructofuranose -> H+ + UDP + 1,6-di-O-phosphonato-beta-D-fructofuranose in the cytosol. UTP:D-fructose-6-phosphate 1-phosphotransferase (EC 2.7.1.11), encoded by CP038020_1_1727.
- ITP + 6-O-phosphonato-beta-D-fructofuranose -> H+ + IDP + 1,6-di-O-phosphonato-beta-D-fructofuranose in the cytosol. ITP:D-fructose-6-phosphate 1-phosphotransferase (EC 2.7.1.11), encoded by CP038020_1_1727.
- ATP + 6-O-phosphonato-beta-D-fructofuranose -> H+ + ADP + 1,6-di-O-phosphonato-beta-D-fructofuranose in the cytosol. ATP:D-fructose-6-phosphate 1-phosphotransferase (EC 2.7.1.11), encoded by CP038020_1_1727.
- L-ribulose-5-phosphate <-> L-Xylulose 5-phosphate in the cytosol. Ribulose Phosphate 3 Epimerase (EC 5.1.3.1), encoded by CP038020_1_165.

Subsystem: formaldehyde assimilation II (assimilatory RuMP Cycle)